Generated by homology with MetaCyc database (JunGeng/Microbiota-D3): type I lipoteichoic acid biosynthesis (S. aureus)
Organism: Ruminococcus bromii
6 reactions and 5 genes.

- alpha-D-glucopyranose 1-phosphate + H+ + UTP ⇌ UDP-alpha-D-glucose + diphosphate in the system. UTP-glucose-1-phosphate uridylyltransferase;UTP--glucose-1-phosphate uridylyltransferase;UDP-glucose pyrophosphorylase;UTPmdashglucose-1-phosphate uridylyltransferase;UTP:glucose-1-phosphate uridylyltransferase;UDP-galactose/glucose pyrophosphorylase;UDP-D-glucose pyrophosphorylase (EC 2.7.7.64, 2.7.7.9), encoded by WP_092973738.1. PMID 16829585.
- UDP-alpha-D-glucose + Glcbeta1->3acyl2Gro → H+ + UDP + Diglucosyl-diacylglycerol in the system. diglucosyl diacylglycerol synthase (1,6-linking) (EC 2.4.1.315), encoded by WP_092977859.1.
- UDP-alpha-D-glucose + 1,2-Diacyl-sn-glycerol → Glcbeta1->3acyl2Gro + H+ + UDP in the system. monoglucosyldiacylglycerol synthase;diacylglycerol beta-glucosyltransferase (EC 2.4.1.336), encoded by WP_092977859.1.
- CTP + 1-acyl-2-hexadecenoyl-sn-glycero-3-phosphate + H+ → CDP-DAG + diphosphate in the system. phosphatidate cytidylyltransferase;CTP:phosphatidate cytidyltransferase;CDP-diacylglycerol synthase (EC 2.7.7.41), encoded by WP_092978338.1.
- CDP-DAG + sn-glycerol 3-phosphate → CMP + 1-(3-sn-phosphatidyl)-sn-glycerol 3-phosphate + H+ in the system. CDP-diacylglycerol glycerol-3-phosphate 3-phosphatidyltransferase;phosphatidylglycerophosphate synthase;CDP-diacylglycerol--glycerol-3-phosphate 3-phosphatidyltransferase;phosphatidylglycerolphosphate synthase (EC 2.7.8.5), encoded by WP_092977292.1.
- di-trans,octa-cis-undecaprenyl phosphate + UDP-N-acetyl-alpha-D-glucosamine → N-acetyl-alpha-D-glucosaminyl-phospho-ditrans,octacis-undecaprenol + UDP in the system. undecaprenyl phosphate-N-acetyl-alpha-D-glucosamine transferase, encoded by WP_092975200.1.